One subsystem of EMBL GEMs Eggerthia catenaformis OT 569 DSM 20559, a genome-scale metabolic model of Eggerthia catenaformis OT 569 DSM 20559: 4 reactions and 3 genes.
The model file names no subsystems; reactions are grouped by the subsystem or pathway that their identifiers have in BiGG, VMH, KEGG or MetaCyc, so a group may be only a fragment of its pathway.

1. DCMP deaminase, EC 3.5.4.12
   DCMP + H+ + H2O ⇌ DUMP + Ammonium  (cytosol)
   Genes: HMPREF9943_RS04615 [WP_004802491_1]

2. Pyrimidine-nucleoside phosphorylase (cytosine), EC 2.4.2.2
   Cytosine + Alpha-D-Ribose 1-phosphate → Cytidine + Phosphate  (cytosol)
   Genes: HMPREF9943_RS06135 [WP_004803128_1]

3. ITP:cytidine 5'-phosphotransferase, EC 2.7.1.48
   Cytidine + ITP → CMP + H+ + IDP  (cytosol)
   Genes: udk [WP_004801610_1]

4. Uridine kinase (ITP:Uridine), EC 2.7.1.48
   ITP + Uridine → H+ + IDP + UMP  (cytosol)
   Genes: udk [WP_004801610_1]

Subsystem: Pyrimidine metabolism